Pathway: Biotin metabolism - Brucella melitensis bv. 3 Ether
KEGG pathway bmee00780
Organism: Brucella melitensis bv. 3 Ether (Prokaryotes > Bacteria > Alphaproteobacteria > Brucella)
Projected from a reference pathway through KEGG orthologs, so not all of it need apply to this organism.
Class: Metabolism > Metabolism of cofactors and vitamins

[Biotin biosynthesis, pimeloyl-ACP/CoA => biotin (module M00123, complete in this genome)]
1) Pimeloyl-[acyl-carrier protein] => 8-Amino-7-oxononanoate. Pimeloyl-[acyl-carrier protein] + L-Alanine <=> 8-Amino-7-oxononanoate + Acyl-carrier protein + CO2 (R10124, EC 2.3.1.47). Catalysed by 8-amino-7-oxononanoate synthase: DK62_2934.
2) New starting compound: Pimeloyl-CoA => 8-Amino-7-oxononanoate. Pimeloyl-CoA + L-Alanine <=> 8-Amino-7-oxononanoate + CoA + CO2 (R03210, EC 2.3.1.47). Catalysed by 8-amino-7-oxononanoate synthase: DK62_2934.
3) 8-Amino-7-oxononanoate => 7,8-Diaminononanoate. S-Adenosyl-L-methionine + 8-Amino-7-oxononanoate <=> S-Adenosyl-4-methylthio-2-oxobutanoate + 7,8-Diaminononanoate (R03231, EC 2.6.1.62). Catalysed by adenosylmethionine---8-amino-7-oxononanoate aminotransferase: bioA (DK62_2936).
4) 7,8-Diaminononanoate => Dethiobiotin. ATP + 7,8-Diaminononanoate + CO2 <=> ADP + Orthophosphate + Dethiobiotin (R03182, EC 6.3.3.3). Catalysed by dethiobiotin synthetase: bioD (DK62_2935).
5) Dethiobiotin => Biotin. Dethiobiotin + Sulfur donor + 2 S-Adenosyl-L-methionine + 2 e- + 2 H+ <=> Biotin + 2 L-Methionine + 2 5'-Deoxyadenosine (R01078, EC 2.8.1.6). Catalysed by biotin synthase: bioB (DK62_2933).

[Pimeloyl-ACP biosynthesis, BioC-BioH pathway, malonyl-ACP => pimeloyl-ACP (module M00572, partly present)]
1) Malonyl-[acyl-carrier protein] => Malonyl-[acp] methyl ester. Reaction R09543. No gene is listed for this step.
2) Malonyl-[acp] methyl ester => 3-Ketoglutaryl-[acp] methyl ester. Malonyl-[acp] methyl ester + Malonyl-[acyl-carrier protein] <=> 3-Ketoglutaryl-[acp] methyl ester + CO2 + Acyl-carrier protein (R10115, EC 2.3.1.179, 2.3.1.41). Catalysed by 3-oxoacyl-[acyl-carrier-protein] synthase I: DK62_1416; 3-oxoacyl-[acyl-carrier-protein] synthase II: DK62_557, DK62_558, fabF (DK62_940).
3) 3-Ketoglutaryl-[acp] methyl ester => 3-Hydroxyglutaryl-[acp] methyl ester. 3-Ketoglutaryl-[acp] methyl ester + NADPH + H+ <=> 3-Hydroxyglutaryl-[acp] methyl ester + NADP+ (R10116, EC 1.1.1.100). Catalysed by 3-oxoacyl-[acyl-carrier protein] reductase: DK62_2217, DK62_2440, DK62_2671, DK62_3031, fabG (DK62_942).
4) 3-Hydroxyglutaryl-[acp] methyl ester => Enoylglutaryl-[acp] methyl ester. 3-Hydroxyglutaryl-[acp] methyl ester <=> Enoylglutaryl-[acp] methyl ester + H2O (R10117, EC 4.2.1.59). Catalysed by 3-hydroxyacyl-[acyl-carrier-protein] dehydratase: fabZ (DK62_270).
5) Enoylglutaryl-[acp] methyl ester => Glutaryl-[acp] methyl ester. Enoylglutaryl-[acp] methyl ester + NADPH + H+ <=> Glutaryl-[acp] methyl ester + NADP+ (R10118, EC 1.3.1.10). Catalysed by enoyl-[acyl-carrier protein] reductase I: DK62_1417, DK62_977.
6) Glutaryl-[acp] methyl ester => 3-Ketopimeloyl-[acp] methyl ester. Glutaryl-[acp] methyl ester + Malonyl-[acyl-carrier protein] <=> 3-Ketopimeloyl-[acp] methyl ester + CO2 + Acyl-carrier protein (R10119, EC 2.3.1.179, 2.3.1.41). Catalysed by 3-oxoacyl-[acyl-carrier-protein] synthase I: DK62_1416; 3-oxoacyl-[acyl-carrier-protein] synthase II: DK62_557, DK62_558, fabF.
7) 3-Ketopimeloyl-[acp] methyl ester => 3-Hydroxypimeloyl-[acp] methyl ester. 3-Ketopimeloyl-[acp] methyl ester + NADPH + H+ <=> 3-Hydroxypimeloyl-[acp] methyl ester + NADP+ (R10120, EC 1.1.1.100). Catalysed by 3-oxoacyl-[acyl-carrier protein] reductase: DK62_2217, DK62_2440, DK62_2671, DK62_3031, fabG.
8) 3-Hydroxypimeloyl-[acp] methyl ester => Enoylpimeloyl-[acp] methyl ester. 3-Hydroxypimeloyl-[acp] methyl ester <=> Enoylpimeloyl-[acp] methyl ester + H2O (R10121, EC 4.2.1.59). Catalysed by 3-hydroxyacyl-[acyl-carrier-protein] dehydratase: fabZ.
9) Enoylpimeloyl-[acp] methyl ester => Pimeloyl-[acyl-carrier protein] methyl ester. Enoylpimeloyl-[acp] methyl ester + NADPH + H+ <=> Pimeloyl-[acyl-carrier protein] methyl ester + NADP+ (R10122, EC 1.3.1.10). Catalysed by enoyl-[acyl-carrier protein] reductase I: DK62_1417, DK62_977.
10) Pimeloyl-[acyl-carrier protein] methyl ester => Pimeloyl-[acyl-carrier protein]. Reaction R09725. No gene is listed for this step.

[Further reactions]
- 8-Amino-7-(carboxyamino)nonanoate => Dethiobiotin. 8-Amino-7-(carboxyamino)nonanoate + ATP <=> Dethiobiotin + ADP + Orthophosphate (R12934, EC 6.3.3.3). Catalysed by dethiobiotin synthetase: bioD.
- Biotin => Biotinyl-5'-AMP. ATP + Biotin <=> Diphosphate + Biotinyl-5'-AMP (R01074, EC 6.3.4.15). Catalysed by BirA family transcriptional regulator, biotin operon repressor / biotin---[acetyl-CoA-carboxylase] ligase: DK62_590.
- Biotinyl-5'-AMP => Holo-[carboxylase]. Biotinyl-5'-AMP + Apo-[carboxylase] <=> AMP + Holo-[carboxylase] (R05145, EC 6.3.4.15). Catalysed by BirA family transcriptional regulator, biotin operon repressor / biotin---[acetyl-CoA-carboxylase] ligase: DK62_590.

[Modules complete in this genome]
- Biotin biosynthesis, pimeloyl-ACP/CoA => biotin (M00123)
